formaldehyde oxidation I in an organism or community that the file does not name
Subsystem of SRR22360833_bin.1 (ParkinsonLab/Chicken_microbiome), a genome-scale metabolic model of an organism or community that the file does not name. It holds 4 reactions and 1 gene.

- D-glucose-6-phosphate <=> D-fructose-6-phosphate in the cytosol. D-glucose-6-phosphate aldose-ketose-isomerase (EC 5.3.1.9), encoded by k141_9886_1520_327.
- beta-D-Glucose 6-phosphate <=> D-fructose-6-phosphate in the cytosol. beta-D-Glucose 6-phosphate ketol-isomerase (EC 5.3.1.9), encoded by k141_9886_1520_327.
- D-glucose-6-phosphate <=> beta-D-Glucose 6-phosphate in the cytosol. alpha-D-Glucose 6-phosphate ketol-isomerase (EC 5.3.1.9), encoded by k141_9886_1520_327.
- 6-O-phosphonato-alpha-D-glucopyranose <=> 6-O-phosphonato-beta-D-fructofuranose in the cytosol. alpha-D-Glucose 6-phosphate ketol-isomerase (EC 5.3.1.9), encoded by k141_9886_1520_327.